Path2Models BMID000000140741: Methane metabolism
Organism: Dehalococcoides sp. (strain CBDB1)
22 reactions and 40 genes.
The model assigns no subsystems; reactions are grouped by the KEGG pathway of their KEGG reaction, so a group may be only a fragment of its pathway. Arrows are two-way because the pipeline did not curate directions.

- D-fructofuranose 1,6-bisphosphate(4-) ⇌ D-glyceraldehyde 3-phosphate + glycerone phosphate in the intracellular. D-fructose-1,6-bisphosphate D-glyceraldehyde-3-phosphate-lyase (glycerone-phosphate-forming) (EC 4.1.2.13), encoded by cbdb_A1142.
- H(+) + D-fructofuranose 1,6-bisphosphate(4-) + ADP ⇌ ATP + beta-D-fructofuranose 6-phosphate(2-) in the intracellular. ATP:D-fructose-6-phosphate 1-phosphotransferase (EC 2.7.1.11), encoded by cbdb_A1296 or cbdb_A1142.
- H2O + D-fructofuranose 1,6-bisphosphate(4-) ⇌ beta-D-fructofuranose 6-phosphate(2-) + phosphate in the intracellular. D-Fructose-1,6-bisphosphate 1-phosphohydrolase (EC 3.1.3.11), encoded by cbdb_A1142 or cbdb_A1296 or MetaCyc_GJXW_987_MONOMER.
- H(+) + reduced coenzyme F420 ⇌ H(+) + coenzyme gamma-F420-2(4-) + H2 in the intracellular. Hydrogen:Coenzyme F420 oxidoreductase (EC 1.12.98.1), encoded by cbdb_A598.
- formate + NADP(+) ⇌ CO(2) + NADPH in the intracellular. formate:NADP+ oxidoreductase (EC 1.2.1.2, 1.2.1.43), encoded by cbdb_A131 or cbdb_A195 or MetaCyc_GJXW_167_MONOMER.
- H(+) + CO(2) + reduced ferredoxin + acetyl-CoA(4-) ⇌ CoA + oxidized ferredoxin + pyruvate in the intracellular. pyruvate:ferredoxin 2-oxidoreductase (CoA-acetylating) (EC 1.2.7.-, 1.2.7.1), encoded by cbdb_A680 or cbdb_A681 or cbdb_A682 or cbdb_B16 or MetaCyc_GJXW_576_MONOMER or MetaCyc_GJXW_577_MONOMER or MetaCyc_GJXW_578_MONOMER or MetaCyc_GJXW_579_MONOMER.
- CO(2) + reduced ferredoxin ⇌ oxidized ferredoxin + H2O + carbon monoxide(1+) in the intracellular. carbon-monoxide,water:ferredoxin oxidoreductase (EC 1.2.7.4), encoded by cbdb_A1061.
- H(+) + acetyl-CoA(4-) + 5,6,7,8-tetrahydromethanopterin(3-) ⇌ CoA + 5-methyl-5,6,7,8-tetrahydromethanopterin + carbon monoxide(1+) in the intracellular. carbon monoxide dehydrogenase/acetyl-CoA synthase (CODH/ACS) (EC 1.2.7.4, 1.2.99.2, 2.1.1.245, 2.3.1.-, 2.3.1.169), encoded by cbdb_A651 or cbdb_A654 or cbdb_A1061 or cbdb_A652.
- H2O + pyruvate + ATP ⇌ 2 H(+) + AMP + phosphoenolpyruvate + phosphate in the intracellular. ATP:pyruvate,water phosphotransferase (EC 2.7.9.2), encoded by cbdb_A529 or MetaCyc_GJXW_446_MONOMER.
- H2O + phosphoenolpyruvate ⇌ 2-phospho-D-glycerate in the intracellular. 2-phospho-D-glycerate hydro-lyase (phosphoenolpyruvate-forming) (EC 4.2.1.11), encoded by cbdb_A573 or MetaCyc_GJXW_486_MONOMER.
- 3-phospho-D-glycerate ⇌ 2-phospho-D-glycerate in the intracellular. 2-Phospho-D-glycerate 2,3-phosphomutase (EC 5.4.2.1, 5.4.2.4), encoded by cbdb_A1386 or cbdb_A1734 or cbdb_A718 or MetaCyc_GJXW_1189_MONOMER or MetaCyc_GJXW_615_MONOMER or MetaCyc_GJXW_1503_MONOMER.
- formate + NAD(+) ⇌ NADH(2-) + CO(2) in the intracellular. Formate:NAD+ oxidoreductase (EC 1.2.1.2), encoded by cbdb_A131 or cbdb_A195 or MetaCyc_GJXW_167_MONOMER or MetaCyc_GJXW_168_MONOMER.
- H(+) + NADH(2-) + oxaloacetate ⇌ NAD(+) + (S)-malate in the intracellular. (S)-malate:NAD+ oxidoreductase (EC 1.1.1.299, 1.1.1.37, 1.1.1.38), encoded by cbdb_A409 or MetaCyc_GJXW_345_MONOMER.
- H(+) + NADH(2-) + 3-phospho-hydroxypyruvate ⇌ 3-phospho-D-glycerate + NAD(+) in the intracellular. 3-Phospho-D-glycerate:NAD+ 2-oxidoreductase (EC 1.1.1.95), encoded by cbdb_A580 or MetaCyc_GJXW_492_MONOMER.
- H2O + O-phospho-L-serine ⇌ L-serine + phosphate in the intracellular. O-phospho-L-serine phosphohydrolase (EC 3.1.3.2, 3.1.3.26, 3.1.3.3, 3.1.3.8), no gene assigned.
- (6R)-5,10-methylenetetrahydrofolate + H2O + glycine ⇌ L-serine + (6S)-5,6,7,8-tetrahydrofolate in the intracellular. 5,10-Methylenetetrahydrofolate:glycine hydroxymethyltransferase (EC 2.1.2.1), encoded by cbdb_A390 or MetaCyc_GJXW_330_MONOMER.
- H2O + glycine + 5,10-methylenetetrahydromethanopterin(3-) ⇌ L-serine + 5,6,7,8-tetrahydromethanopterin(3-) in the intracellular. 5,10-methylenetetrahydromethanopterin:glycine hydroxymethyltransferase (EC 2.1.2.-, 2.1.2.1), encoded by cbdb_A390.
- L-serine + glyoxylate ⇌ glycine + 3-hydroxypyruvate in the intracellular. L-Serine:glyoxylate aminotransferase (EC 2.6.1.45), encoded by cbdb_A390.
- 2-oxoglutarate + O-phospho-L-serine ⇌ 3-phospho-hydroxypyruvate + L-glutamate in the intracellular. 3-Phosphoserine:2-oxoglutarate aminotransferase (EC 2.6.1.52), encoded by MetaCyc_GJXW_493_MONOMER.
- acetyl phosphate(2-) + ADP ⇌ acetate + ATP in the intracellular. ATP:acetate phosphotransferase (EC 2.7.2.1, 2.7.2.15), no gene assigned.
- diphosphate(3-) + AMP + acetyl-CoA(4-) ⇌ CoA + acetate + ATP in the intracellular. Acetate:CoA ligase (AMP-forming) (EC 6.2.1.1), encoded by cbdb_A1126 or MetaCyc_GJXW_934_MONOMER or MetaCyc_GJXW_978_MONOMER.
- CoA + acetyl phosphate(2-) ⇌ acetyl-CoA(4-) + phosphate in the intracellular. acetyl-CoA:phosphate acetyltransferase (EC 2.3.1.8), no gene assigned.